Cysteine Metabolism in an organism or community that the file does not name
Subsystem of SRR9205555.asm1 (Gibbons-Lab/2021_microbiome_course_data), a genome-scale metabolic model of an organism or community that the file does not name. It holds 17 reactions and 29 genes.
The model file names no subsystems; reactions are grouped by the subsystem or pathway that their identifiers have in BiGG, VMH, KEGG or MetaCyc, so a group may be only a fragment of its pathway.

- 3-Sulfino-L-alanine + 2-Oxoglutarate + H+ ⇌ 3-Sulfinopyruvate + L-Glutamate in the cytosol. 3-sulfino-alanine transaminase (irreversible) (EC 2.6.1.1), encoded by k141_288_155 or k141_397_6. MetaNetX MNXR94980.
- Cys Gly + H2O → L-Cysteine + Glycine in the cytosol. Alanyl aminopeptidase (cys-gly) (EC 3.4.11.1, 3.4.11.2, 3.4.11.23, 3.4.13.-, 3.4.13.18), encoded by k141_618_118 or k141_77_118 or k141_93_74 or (k141_593_34 and k141_68_54). Rhea 28783, 28784; KEGG R00899; MetaNetX MNXR95828.
- L-Cysteine + H2O → Hydrogen sulfide + Ammonium + Pyruvate in the cytosol. Cysteine Desulfhydrase (EC 4.4.1.1, 4.4.1.28, 4.4.1.8), encoded by k141_178_4 or k141_220_28 or k141_288_46 or k141_317_15 or k141_37_15. Rhea 24931, 24932; KEGG R00782; MetaNetX MNXR96994.
- O-Acetyl-L-serine + Hydrogen sulfide → Acetate + L-Cysteine + H+ in the cytosol. Cysteine synthase (EC 2.5.1.47, 2.5.1.65), encoded by k141_317_15 or k141_401_9 or k141_494_144. Rhea 14829, 14830; KEGG R00897; MetaNetX MNXR97007.
- L-Cysteine ⇌ L-Alanine + Sulfur in the cytosol. Cysteine desulfurase, encoded by k141_413_71. MetaNetX MNXR138195.
- 2-Oxoglutarate + L-Cysteine → L-Glutamate + Mercaptopyruvate in the cytosol. Cysteine transaminase (EC 2.6.1.1, 2.6.1.3), encoded by k141_288_155 or k141_397_6 or k141_413_366. Rhea 17441, 17442; KEGG R00895, R00896; MetaNetX MNXR96990.
- O-Acetyl-L-serine + Hydrogen sulfide → Acetate + L-Cysteine + H+ in the cytosol. Cysteine synthase (EC 2.5.1.47, 2.5.1.65), encoded by k141_494_144. Rhea 14829, 14830; KEGG R00897; MetaNetX MNXR97007.
- 3-Sulfino-L-alanine + 2-Oxoglutarate + H+ → 3-Sulfinopyruvate + L-Glutamate in the cytosol. ASPA2, encoded by k141_397_6.
- ATP + GTP + H2O + Sulfate → Adenosine 5'-phosphosulfate + GDP + Phosphate + Diphosphate in the cytosol. Sulfate adenyltransferase (EC 2.7.7.4), encoded by k141_28_74 and k141_28_75. MetaNetX MNXR104241.
- Adenosine 5'-phosphosulfate + ATP → ADP + H+ + 3'-Phosphoadenylyl sulfate in the cytosol. Adenylyl-sulfate kinase (EC 2.7.1.25), encoded by k141_28_73 or k141_28_75 or (k141_28_74 and k141_28_75). Rhea 24152, 24153; KEGG R00509; MetaNetX MNXR95159.
- 3'-Phosphoadenylyl sulfate + Reduced thioredoxin → 2 H+ + Adenosine 3',5'-bisphosphate + Sulfite + Oxidized thioredoxin in the cytosol. Phosphoadenylyl-sulfate reductase (thioredoxin) (EC 1.8.4.8), encoded by k141_136_47 or k141_317_120 or k141_419_62. KEGG R02021; MetaNetX MNXR102376.
- H2O + Adenosine 3',5'-bisphosphate → AMP + Phosphate in the cytosol. 3',5'-bisphosphate nucleotidase (EC 3.1.3.7, 3.1.3.97), encoded by k141_28_71. Rhea 10040, 10041; KEGG R00188; MetaNetX MNXR96321.
- 5 H+ + 3 Nicotinamide adenine dinucleotide phosphate - reduced + Sulfite → 3 H2O + Hydrogen sulfide + 3 Nicotinamide adenine dinucleotide phosphate in the cytosol. Sulfite reductase (NADPH2) (EC 1.8.1.2), encoded by k141_279_17 or k141_93_129. Rhea 13801, 13802; KEGG R00858; MetaNetX MNXR104650.
- Acetyl-CoA + L-Serine ⇌ O-Acetyl-L-serine + Coenzyme A in the cytosol. Serine O-acetyltransferase (EC 2.3.1.30), encoded by k141_284_93 or k141_28_51 or k141_70_173. Rhea 24560, 24561; KEGG R00586; MetaNetX MNXR104275.
- O-Acetyl-L-serine + Reduced thioredoxin + Thiosulfate → Acetate + L-Cysteine + H+ + Sulfite + Oxidized thioredoxin in the cytosol. Cysteine synthase  Thiosulfate (EC 2.5.1.47, 2.5.1.49, 4.2.99.8), encoded by k141_317_15 or k141_494_144. KEGG R04859; MetaNetX MNXR95636.
- O-Acetyl-L-serine + Thiosulfate → Acetate + S-Sulfo-L-cysteine in the cytosol. O-acetyl-L-serine sulfhydrylase (EC 2.5.1.47), encoded by k141_494_144 or k141_581_4. Rhea 30891, 30892; KEGG R03132; MetaNetX MNXR95415.
- 2 Reduced glutathione + S-Sulfo-L-cysteine → L-Cysteine + Oxidized glutathione + H+ + Sulfite in the cytosol. S-sulfo-L-cysteine sulfite lyase, no gene assigned. MetaNetX MNXR104299.